One subsystem of AGORA2 Veillonella parvula ATCC 17745, a genome-scale metabolic model of Veillonella parvula ATCC 17745, version 2.01: 23 reactions and 9 genes.

- S-Adenosyl-L-methionine + zymosterol ⇌ S-Adenosyl-L-homocysteine + Fecosterol + H+ in the cytosol. S-Adenosyl-L-methionine:zymosterol C-methyltransferase, encoded by WP_004695305.1 or HMPREF1035_RS06455.
- S-Adenosyl-L-methionine + Cycloartenol ⇌ 24-Methylenecycloartanol + S-Adenosyl-L-homocysteine + H+ in the cytosol. S-Adenosyl-L-methionine: Cycloartenol Methyltransferase, encoded by HMPREF1035_RS06455 or WP_004695305.1.
- S-Adenosyl-L-methionine + Apigenin ⇌ Acacetin + S-Adenosyl-L-homocysteine + H+ in the cytosol. S-Adenosyl-L-methionine:5,7,4-trihydroxyflavone 4-O-methyltransferase, encoded by HMPREF1035_RS02465.
- Caffeoyl-CoA + Pelargonidin 3,5-di-beta-D-glucoside ⇌ CoA + H+ + Pelargonidin 3-glucoside 5-caffeoylglucoside in the cytosol. hydroxycinnamoyl-CoA:anthocyanidin 3,5-diglucoside 5-O-glucoside-6-O-hydroxycinnamoyltransferase, encoded by HMPREF1035_RS01120.
- Caffeoyl-CoA + Delphinidin 3,5-diglucoside ⇌ CoA + Delphinidin 3-glucoside 5-caffoyl-glucoside + H+ in the cytosol. hydroxycinnamoyl-CoA:anthocyanidin 3,5-diglucoside 5-O-glucoside-6-O-hydroxycinnamoyltransferase, encoded by HMPREF1035_RS01120.
- 4-coumaroyl-CoA(4-) + Pelargonidin 3,5-di-beta-D-glucoside ⇌ Pelargonidin 3-O-beta-D-glucoside 5-O-(6-coumaroyl-beta-D-glucoside) + CoA in the cytosol. hydroxycinnamoyl-CoA:anthocyanidin 3,5-diglucoside 5-O-glucoside-6-O-hydroxycinnamoyltransferase, encoded by HMPREF1035_RS01120.
- 4-coumaroyl-CoA(4-) + Delphinidin 3,5-diglucoside ⇌ Delphinidin 3-O-beta-D-glucoside 5-O-(6-coumaroyl-beta-D-glucoside) + CoA in the cytosol. hydroxycinnamoyl-CoA:anthocyanidin 3,5-diglucoside 5-O-glucoside-6-O-hydroxycinnamoyltransferase, encoded by HMPREF1035_RS01120.
- Caffeoyl-CoA + Cyanin ⇌ Cyanidin 3-glucoside 5-caffeoylglucoside + CoA + H+ in the cytosol. hydroxycinnamoyl-CoA:anthocyanidin 3,5-diglucoside 5-O-glucoside-6-O-hydroxycinnamoyltransferase, encoded by HMPREF1035_RS01120.
- 4-coumaroyl-CoA(4-) + Cyanin ⇌ Cyanidin 3-O-beta-D-glucoside 5-O-(6-coumaroyl-beta-D-glucoside) + CoA in the cytosol. hydroxycinnamoyl-CoA:anthocyanidin 3,5-diglucoside 5-O-glucoside-6-O-hydroxycinnamoyltransferase, encoded by HMPREF1035_RS01120.
- 2-Hydroxydihydrodaidzein + NADP+ ⇌ 2-Hydroxydaidzein + H+ + NADPH in the cytosol. 2-hydroxy-2,3-dihydrodaidzein:NADP+ 2-oxidoreductase, encoded by WP_004696263.1.
- NAD+ + (R)-Mandelate ⇌ Benzoylformate + H+ + NADH in the cytosol. (R)-mandelate:NAD+ 2-oxidoreductase, encoded by HMPREF1035_RS07700 or WP_004695831.1.
- H2O + NAD+ + (R)-(+)-Citronellal ⇌ Citronellate + 2 H+ + NADH in the cytosol. (R)-(+)-Citronellal:NAD+ Oxidoreductase, encoded by HMPREF1035_RS07700 or WP_004695831.1.
- H2O + NAD+ + (S)-3,7-Dimethyloct-6-enal ⇌ Citronellate + 2 H+ + NADH in the cytosol. (S)-(-)-Citronellal:NAD+ Oxidoreductase, encoded by HMPREF1035_RS07700 or WP_004695831.1.
- 3,7-Dimethylxanthine + H+ + NADH + O2 → 7-Methylxanthine + formaldehyde + H2O + NAD+ in the cytosol. theobromine:oxygen oxidoreductase (N3-demethylating), encoded by WP_004693259.1.
- 3,7-Dimethylxanthine + H+ + NADH + O2 → 3-Methylxanthine + formaldehyde + H2O + NAD+ in the cytosol. Theobromine Reductase: NADH, encoded by WP_004693259.1.
- 3,7-Dimethylxanthine + H+ + NADPH + O2 → 7-Methylxanthine + formaldehyde + H2O + NADP+ in the cytosol. theobromine:oxygen oxidoreductase (N3-demethylating), encoded by WP_004693259.1.
- 3,7-Dimethylxanthine + H+ + NADPH + O2 → 3-Methylxanthine + formaldehyde + H2O + NADP+ in the cytosol. Theobromine Reductase: NADPH, encoded by WP_004693259.1.
- 1,3-Dimethylxanthine + H+ + NADPH + O2 → 3-Methylxanthine + formaldehyde + H2O + NADP+ in the cytosol. theophylline:oxygen oxidoreductase (N1-demethylating), encoded by WP_004693259.1.
- 1,3-Dimethylxanthine + H+ + NADH + O2 → 3-Methylxanthine + formaldehyde + H2O + NAD+ in the cytosol. theophylline:oxygen oxidoreductase (N1-demethylating), encoded by WP_004693259.1.
- 1,3-Dimethylxanthine + H+ + NADH + O2 → 1-Methylxanthine + formaldehyde + H2O + NAD+ in the cytosol. theophylline:oxygen oxidoreductase (N3-demethylating), encoded by WP_004693259.1.
- 1,3-Dimethylxanthine + H+ + NADPH + O2 → 1-Methylxanthine + formaldehyde + H2O + NADP+ in the cytosol. theophylline:oxygen oxidoreductase (N3-demethylating), encoded by WP_004693259.1.
- Violaxanthin ⇌ Neoxanthin in the cytosol. violaxanthin-neoxanthin isomerase (epoxide-opening), encoded by HMPREF1035_RS07610.
- 9-cis-Neoxanthin ⇌ 9-cis-Violaxanthin in the cytosol. violaxanthin-neoxanthin isomerase (epoxide-opening), encoded by HMPREF1035_RS07610.

Genes: WP_004695305.1, HMPREF1035_RS06455, HMPREF1035_RS01120, WP_004696263.1, HMPREF1035_RS07700, WP_004695831.1, HMPREF1035_RS02465, WP_004693259.1, HMPREF1035_RS07610

Subsystem: Flavonoid, isoflavonoid, and polyphenol metabolism